AGORA2 Streptococcus agalactiae GB00012: Propanoate metabolism
Organism: Streptococcus agalactiae GB00012
10 reactions and 18 genes.

1. 2-Hydroxybutyrate:NAD+ Oxidoreductase, EC 1.1.1.27
   2-Hydroxybutyrate + NAD+ <=> 2-Oxobutanoate + H+ + NADH  (cytosol)
   Genes: SAG0302_RS119150 or SAG0302_RS115595 or WP_000197060.1 or QOR44_RS04470 [WP_000127487.1]
   Rhea 36374; KEGG R01000; MetaNetX MNXR94796

2. 2-Oxobutanoate formate lyase, EC 2.3.1.54
   2-Oxobutanoate + CoA => Formate + Propanoyl-CoA  (cytosol)
   Genes: SAG0302_RS117850 or SAG0302_RS114855
   MetaNetX MNXR3938

3. Propanoyl-CoA:acetyl-CoA C-acyltransferase
   choloyl-CoA(4-) + Propanoyl-CoA <=> 3alpha,7alpha,12alpha-trihydroxy-24-oxo-5beta-cholestan-26-oyl-CoA(4-) + CoA  (cytosol)
   Genes: WP_000136506.1

4. Phosphate acetyltransferase, EC 2.3.1.8
   phosphate + Propanoyl-CoA => CoA + Propanoyl phosphate  (cytosol)
   Genes: SAG0302_RS111970 or WP_032455382.1
   MetaNetX MNXR4501

5. Propionate kinase, EC 2.7.2.1
   ADP + Propanoyl phosphate <=> ATP + Propionate  (cytosol)
   Genes: SAG0302_RS119025 or WP_000047534.1
   MetaNetX MNXR4375

6. S 2 Methyl 3 oxopropanoyl CoA pyruvate carboxyltransferase
   (S)-methylmalonyl-CoA(5-) + Pyruvate <=> Oxaloacetate + Propanoyl-CoA  (cytosol)
   Genes: QOR44_RS05235 [WP_001016471.1] or SAG0302_RS112190
   MetaNetX MNXR84576

7. Malonyl CoA pyruvate carboxytransferase
   Malonyl-CoA + Pyruvate <=> Acetyl-CoA + Oxaloacetate  (cytosol)
   Genes: QOR44_RS05235 [WP_001016471.1] or SAG0302_RS112190
   MetaNetX MNXR14578

8. Acetoacetyl Coenzyme A:Acetate Coa-Transferase, EC 6.2.1.16
   Acetoacetate + ATP + CoA => Acetoacetyl-CoA + AMP + Diphosphate  (cytosol)
   Genes: (SAG0302_RS117540 or WP_000894040.1) and unknown gene
   Rhea 16120; KEGG R01357; MetaNetX MNXR95136

9. ATP:branched-chain-fatty-acid 1-phosphotransferase
   ATP + H+ + Isobutyrate, 2-Methylpropanoate <=> 2-Methylpropanoyl phosphate + ADP  (cytosol)
   Genes: QOR44_RS01920 [WP_000869695.1]

10. 3-Oxopropanoate:NADP+ oxidoreductase (decarboxylating, CoA-acetylating)
   CoA + 3-oxopropanoate + NADP+ <=> H+ + Malonyl-CoA + NADPH  (cytosol)
   Genes: SAG0302_RS112155 or WP_000542448.1
   MetaNetX MNXR8994

Genes: SAG0302_RS119150, SAG0302_RS115595, WP_000197060.1, QOR44_RS04470, SAG0302_RS117540, WP_000894040.1, QOR44_RS01920, QOR44_RS05235, SAG0302_RS112190, SAG0302_RS112155, WP_000542448.1, SAG0302_RS117850, SAG0302_RS114855, SAG0302_RS119025, WP_000047534.1, WP_000136506.1, SAG0302_RS111970, WP_032455382.1